Alternate Carbon Metabolism in Arcobacter cryaerophilus L406
Subsystem of EMBL GEMs Arcobacter cryaerophilus L406, a genome-scale metabolic model of Arcobacter cryaerophilus L406. It holds 31 reactions and 30 genes.
The model file names no subsystems; reactions are grouped by the subsystem or pathway that their identifiers have in BiGG, VMH, KEGG or MetaCyc, so a group may be only a fragment of its pathway.

- 3-hydroxycinnamic acid + H+ + NADH + O2 → 2,3-dihydroxicinnamic acid + H2O + NAD+ in the cytosol. 3-hydroxycinnamate hydroxylase (EC 1.14.13.127), no gene assigned.
- 2,3-dihydroxicinnamic acid + O2 → H+ + 2-hydroxy-6-ketononatrienedioate in the cytosol. 2,3-dihydroxycinnamate 1,2-dioxygenase (EC 1.13.11.16), no gene assigned.
- H2O + 2-hydroxy-6-ketononatrienedioate → Fumarate + H+ + 2-Oxopent-4-enoate in the cytosol. 2-hydroxy-6-ketononotrienedioate hydrolase (EC 3.7.1.14), encoded by WP_082762634.1.
- D-Ribulose 5-phosphate ⇌ D-Arabinose 5-phosphate in the cytosol. Arabinose-5-phosphate isomerase (EC 5.3.1.13), encoded by WP_066219536.1.
- N-Acetylneuraminate → N-Acetyl-D-mannosamine + Pyruvate in the cytosol. N-Acetylneuraminate lyase (EC 4.1.3.3), no gene assigned.
- N-Acetyl-D-mannosamine + ATP → N-Acetyl-D-mannosamine 6-phosphate + ADP + H+ in the cytosol. N-acetyl-D-mannosamine kinase (EC 2.7.1.60), no gene assigned.
- N-Acetyl-D-mannosamine 6-phosphate ⇌ N-Acetyl-D-glucosamine 6-phosphate in the cytosol. N-acetylmannosamine 6-phosphate epimerase (EC 5.1.3.9), no gene assigned.
- Methylisocitrate ⇌ Pyruvate + Succinate in the cytosol. Methylisocitrate lyase (EC 4.1.3.30), encoded by WP_066167319.1.
- D-Glyceraldehyde + H+ + NADH ⇌ Glycerol + NAD+ in the cytosol. Alcohol dehydrogenase (glycerol) (EC 1.1.1.72), no gene assigned.
- H2O + NADP+ + Propanal → 2 H+ + NADPH + Propionate (n-C3:0) in the cytosol. Aldehyde dehydrogenase (propanal, NADP), encoded by WP_066220475.1.
- ATP + CoA + Propionate (n-C3:0) → ADP + Phosphate + Propanoyl-CoA in the cytosol. Acetate-CoA ligase (ADP-forming) (EC 6.2.1.13), no gene assigned.
- H2O + Oxaloacetate + Propanoyl-CoA → 2-Methylcitrate + CoA + H+ in the cytosol. 2-methylcitrate synthase (EC 2.3.3.5), encoded by WP_066220082.1.
- 2-Methylcitrate → Cis-2-Methylaconitate + H2O in the cytosol. 2-methylcitrate dehydratase (EC 4.2.1.79), no gene assigned.
- Cis-2-Methylaconitate + H2O ⇌ Methylisocitrate in the cytosol. 2-methylisocitrate dehydratase (EC 4.2.1.99), encoded by WP_066220085.1 or WP_066222712.1.
- Phosphate + Propanoyl-CoA → CoA + Propanoyl phosphate in the cytosol. Phosphate acetyltransferase (EC 2.3.1.8), encoded by WP_066219465.1.
- ADP + Propanoyl phosphate ⇌ ATP + Propionate (n-C3:0) in the cytosol. Propionate kinase (EC 2.7.2.15), encoded by WP_066154245.1 or WP_066219468.1.
- D Arabinose ⇌ D-Ribulose in the cytosol. L-fucose isomerase (EC 5.3.1.3), encoded by WP_066219407.1.
- H2O + Cyclic diguanosine monophosphate → H+ + 5-Phosphoguanylyl(3->5)guanosine in the cytosol. 3,5-cyclic-nucleotide phosphodiesterase, encoded by WP_066155827.1 or WP_066218149.1 or WP_066220430.1 or WP_066221397.1 or WP_066221654.1 or WP_066222332.1 or WP_066222403.1.
- H2O + Sucrose 6-phosphate → D-Fructose + D-Glucose 6-phosphate in the cytosol. Beta-fructofuranosidase (EC 3.2.1.26), no gene assigned.
- ATP + D-Fructose → ADP + D-Fructose 6-phosphate + H+ in the cytosol. Hexokinase (D-fructose:ATP) (EC 2.7.1.4), no gene assigned.
- D-Mannose 6-phosphate ⇌ D-Fructose 6-phosphate in the cytosol. Mannose-6-phosphate isomerase (EC 5.3.1.8), encoded by WP_066221166.1.
- D-Glucose 1-phosphate ⇌ D-Glucose 6-phosphate in the cytosol. Phosphoglucomutase (EC 5.4.2.5), encoded by WP_066222486.1.
- Glycerol 3-phosphate + NADP+ ⇌ Dihydroxyacetone phosphate + H+ + NADPH in the cytosol. Glycerol-3-phosphate dehydrogenase (NADP) (EC 1.1.1.94), encoded by WP_066219571.1.
- 4-Hydroxy-2-oxopentanoate → Acetaldehyde + Pyruvate in the cytosol. 4-hydroxy-2-oxopentanoate aldolase (EC 4.1.3.39), encoded by WP_066220705.1.
- Acetaldehyde + H2O + NAD+ → Acetate + 2 H+ + NADH in the cytosol. Aldehyde dehydrogenase (acetaldehyde, NAD) (EC 1.2.1.5), encoded by WP_066164754.1 or WP_066220475.1.
- Acetaldehyde + H2O + NADP+ → Acetate + 2 H+ + NADPH in the cytosol. Aldehyde dehydrogenase (acetaldehyde, NADP) (EC 1.2.1.5), encoded by WP_066220475.1.
- Myo-Inositol + NADP+ ⇌ H+ + NADPH + 2-Inosose in the cytosol. Ketoinositol reductase, no gene assigned.
- H2O + L-Lactaldehyde + NAD+ → 2 H+ + L-Lactate + NADH in the cytosol. Lactaldehyde dehydrogenase (EC 1.2.1.22), encoded by WP_066220475.1.
- 2-Phosphoglycolate + H2O → Glycolate + Phosphate in the cytosol. Phosphoglycolate phosphatase (EC 3.1.3.18), encoded by WP_066157258.1 or WP_066218434.1.
- D-Mannose 1-phosphate ⇌ D-Mannose 6-phosphate in the cytosol. Phosphomannomutase (EC 5.4.2.8), encoded by WP_066218764.1 or WP_066221166.1.
- UDPglucose ⇌ UDPgalactose in the cytosol. UDPglucose 4-epimerase (EC 5.1.3.2), encoded by WP_066218776.1 or WP_066221064.1 or WP_066221135.1 or WP_066221182.1.

Genes: WP_066219536.1, WP_066164754.1, WP_066220475.1, WP_066219407.1, WP_066155827.1, WP_066218149.1, WP_066220430.1, WP_066221397.1, WP_066221654.1, WP_066222332.1, WP_066222403.1, WP_066219571.1, WP_082762634.1, WP_066220705.1, WP_066221166.1, WP_066167319.1, WP_066220082.1, WP_066220085.1, WP_066222712.1, WP_066157258.1, WP_066218434.1, WP_066222486.1, WP_066218764.1, WP_066154245.1, WP_066219468.1, WP_066219465.1, WP_066218776.1, WP_066221064.1, WP_066221135.1, WP_066221182.1